# Metabolic pathways - Polyodon spathula (Mississippi paddlefish) (part 10 of 13)
KEGG pathway pspa01100
Organism: Polyodon spathula (Mississippi paddlefish) (Eukaryotes > Animals > Fishes > other Actinopterygii)
The steps and any description are KEGG's general ones. This genome's genes are matched to them by orthology.

Further reactions
  6-Lactoyl-5,6,7,8-tetrahydropterin <=> Tetrahydrobiopterin. Tetrahydrobiopterin + NADP+ <=> 6-Lactoyl-5,6,7,8-tetrahydropterin + NADPH + H+ (R01813, EC 1.1.1.153). Catalysed by sepiapterin reductase: 121299895.
  Tetrahydrobiopterin <=> Dihydrobiopterin. Dihydrobiopterin + NADH + H+ <=> Tetrahydrobiopterin + NAD+ (R01793, EC 1.5.1.34). Catalysed by dihydropteridine reductase: 121324430, 121329860.
  7,8-Dihydrobiopterin <=> Sepiapterin. 7,8-Dihydrobiopterin + NADP+ <=> Sepiapterin + NADPH + H+ (R02975, EC 1.1.1.153, 1.1.1.184). Catalysed by sepiapterin reductase: 121299895; carbonyl reductase 1: 121320717, 121328171.
  Tetrahydrobiopterin <=> Dihydrobiopterin. Dihydrobiopterin + NADPH + H+ <=> Tetrahydrobiopterin + NADP+ (R01794, EC 1.5.1.34). Catalysed by dihydropteridine reductase: 121324430, 121329860.
  Tetrahydrobiopterin <=> 4a-Hydroxytetrahydrobiopterin. L-Phenylalanine + Tetrahydrobiopterin + Oxygen <=> L-Tyrosine + 4a-Hydroxytetrahydrobiopterin (R07211, EC 1.14.16.1). Catalysed by phenylalanine-4-hydroxylase: pah, 121319665.
  4a-Hydroxytetrahydrobiopterin <=> Dihydrobiopterin. 4a-Hydroxytetrahydrobiopterin <=> Dihydrobiopterin + H2O (R04734, EC 4.2.1.96). Catalysed by 4a-hydroxytetrahydrobiopterin dehydratase: 121297408, 121323852, pcbd1 (121326249).
  Tetrahydrobiopterin <=> 4a-Hydroxytetrahydrobiopterin. L-Tyrosine + Tetrahydrobiopterin + Oxygen <=> 3,4-Dihydroxy-L-phenylalanine + 4a-Hydroxytetrahydrobiopterin (R07212, EC 1.14.16.2). Catalysed by tyrosine 3-monooxygenase: 121294872, th2, 121330128.
  Tetrahydrobiopterin <=> 4a-Hydroxytetrahydrobiopterin. L-Tryptophan + Tetrahydrobiopterin + Oxygen <=> 5-Hydroxy-L-tryptophan + 4a-Hydroxytetrahydrobiopterin (R07213, EC 1.14.16.4). Catalysed by tryptophan 5-monooxygenase: 121294421, 121318037, 121320056, tph1a.
  Tetrahydrobiopterin <=> 6-(1'-Hydroxy-2'-oxopropyl)-tetrahydropterin. Tetrahydrobiopterin + NADP+ <=> 6-(1'-Hydroxy-2'-oxopropyl)-tetrahydropterin + NADPH + H+ (R11764, EC 1.1.1.21). Catalysed by aldehyde reductase: 121319590, 121319591.
  6-(1'-Hydroxy-2'-oxopropyl)-tetrahydropterin <=> 6-Pyruvoyltetrahydropterin. 6-(1'-Hydroxy-2'-oxopropyl)-tetrahydropterin + NADP+ <=> 6-Pyruvoyltetrahydropterin + NADPH + H+ (R11763, EC 1.1.1.153). Catalysed by sepiapterin reductase: 121299895.
  Tetrahydrobiopterin <=> 7,8-Dihydrobiopterin. Tetrahydrobiopterin + NADP+ <=> 7,8-Dihydrobiopterin + NADPH + H+ (R11765, EC 1.5.1.3). Catalysed by dihydrofolate reductase: dhfr, zgc:153031.
  Naringenin <=> Naringenin 7-O-beta-D-glucoside. Naringenin 7-O-beta-D-glucoside + H2O <=> Naringenin + beta-D-Glucose (R13081, EC 3.2.1.21). Catalysed by beta-glucosidase: gba3.
  N-Acetylneuraminate <=> N-Acetyl-D-mannosamine. N-Acetylneuraminate <=> N-Acetyl-D-mannosamine + Pyruvate (R01811, EC 4.1.3.3). Catalysed by N-acetylneuraminate lyase: 121327333, 121330747.
  Tyramine <=> 4-Hydroxyphenylacetaldehyde. Tyramine + H2O + Oxygen <=> 4-Hydroxyphenylacetaldehyde + Ammonia + Hydrogen peroxide (R02382, EC 1.4.3.21, 1.4.3.4). Catalysed by monoamine oxidase: 121295336, maoa, 121327998; primary-amine oxidase: aoc2.
  Very-long-chain acyl-CoA <=> Very-long-chain trans-2,3-dehydroacyl-CoA. Very-long-chain acyl-CoA + NADP+ <=> Very-long-chain trans-2,3-dehydroacyl-CoA + NADPH + H+ (R10828, EC 1.3.1.93). Catalysed by very-long-chain enoyl-CoA reductase: tecrb (121304508), 121326563, 121330590.
  1,3-Diaminopropane <=> 3-Aminopropanal. 1,3-Diaminopropane + Oxygen + H2O <=> 3-Aminopropanal + Ammonia + Hydrogen peroxide (R03139, EC 1.4.3.21). Catalysed by primary-amine oxidase: aoc2.
  (S)-4-Hydroxymandelonitrile <=> Dhurrin. Dhurrin + H2O <=> (S)-4-Hydroxymandelonitrile + beta-D-Glucose (R10035, EC 3.2.1.21). Catalysed by beta-glucosidase: gba3.
  Sphinganine <=> Sphinganine 1-phosphate. ATP + Sphinganine <=> ADP + Sphinganine 1-phosphate (R02976, EC 2.7.1.91). Catalysed by sphingosine kinase: 121296560, sphk2.
  Sphinganine 1-phosphate <=> Ethanolamine phosphate. Sphinganine 1-phosphate <=> Ethanolamine phosphate + Hexadecanal (R02464, EC 4.1.2.27). Catalysed by sphinganine-1-phosphate aldolase: sgpl1.
  Ethanolamine phosphate <=> Acetaldehyde. Ethanolamine phosphate + H2O <=> Acetaldehyde + Ammonia + Orthophosphate (R00748, EC 4.2.3.2). Catalysed by ethanolamine-phosphate phospho-lyase: 121296472, 121321715.
  Sphinganine <=> Dihydroceramide. Dihydroceramide + H2O <=> Fatty acid + Sphinganine (R06518, EC 3.5.1.23). Catalysed by dihydroceramidase: acer3 (121307994); acid ceramidase: 121298468, 121320379; neutral ceramidase: asah2.
  Sphinganine <=> Sphinganine 1-phosphate. Sphinganine 1-phosphate + H2O <=> Sphinganine + Orthophosphate (R06520, EC 3.1.3.4). Catalysed by phospholipid phosphatase: 121300970, plpp1a, ppap2d, 121309578, 121314231, 121326438, 121331164; sphingosine-1-phosphate phosphotase 2: 121323448, sgpp2 (121326801).
  Phytosphingosine <=> Phytoceramide. Phytoceramide + H2O <=> Fatty acid + Phytosphingosine (R06528, EC 3.5.1.23). Catalysed by acid ceramidase: 121298468, 121320379; neutral ceramidase: asah2.
  N-Acylsphingosine <=> Ceramide 1-phosphate. ATP + N-Acylsphingosine <=> ADP + Ceramide 1-phosphate (R01495, EC 2.7.1.138). Catalysed by ceramide kinase: 121318341, 121319754, zgc:158263 (121329110).
  N-Acylsphingosine <=> Sphingosine. Acyl-CoA + Sphingosine <=> CoA + N-Acylsphingosine (R01496, EC 2.3.1.291, 2.3.1.297, 2.3.1.298, 2.3.1.299). Catalysed by sphingoid base N-stearoyltransferase: 121300765, 121301527; sphingoid base N-palmitoyltransferase: 121301802, cers5, 121321532, 121323660; very-long-chain ceramide synthase: 121301462, 121301626, 121306918, 121306924; very-long-chain ceramide synthase / ultra-long-chain ceramide synthase: cers3a, 121299274.
  Sphingosine <=> Psychosine. UDP-alpha-D-galactose + Sphingosine <=> UDP + Psychosine (R01928, EC 2.4.1.47). Catalysed by ceramide galactosyltransferase: 121295410, 121322782.
  Sphingosine <=> Sphingosine 1-phosphate. Sphingosine 1-phosphate + H2O <=> Sphingosine + Orthophosphate (R06521, EC 3.1.3.4). Catalysed by phospholipid phosphatase: 121300970, plpp1a, ppap2d, 121309578, 121314231, 121326438, 121331164; sphingosine-1-phosphate phosphotase 2: 121323448, sgpp2.
  Sphingosine <=> Psychosine. Psychosine + H2O <=> D-Galactose + Sphingosine (R13179, EC 3.2.1.46). Catalysed by galactosylceramidase: 121330306.
  N-Acylsphingosine <=> Glucosylceramide. Glucosylceramide + H2O <=> D-Glucose + N-Acylsphingosine (R01498, EC 3.2.1.45). Catalysed by glucosylceramidase: gba1 (121307012); non-lysosomal glucosylceramidase: gba2 (121294674).
  N-Acylsphingosine <=> Sphingomyelin. Sphingomyelin + H2O <=> N-Acylsphingosine + Choline phosphate (R02541, EC 3.1.4.12). Catalysed by sphingomyelin phosphodiesterase: smpd1 (121320433); sphingomyelin phosphodiesterase 2: 121299689, 121300164; sphingomyelin phosphodiesterase 3: 121296005, smpd5 (121313673), 121326210; sphingomyelin phosphodiesterase 4: 121297371, 121300111; ectonucleotide pyrophosphatase/phosphodiesterase family member 7: 121295456, 121296248, zgc:153896 (121300493).
  N-Acylsphingosine <=> Galactosylceramide. Galactosylceramide + H2O <=> D-Galactose + N-Acylsphingosine (R03617, EC 3.2.1.46). Catalysed by galactosylceramidase: 121330306.
  Galactosylceramide <=> GM4. Galactosylceramide + N-Acetylneuraminate <=> GM4 + H2O (R04018, EC 3.2.1.18). Catalysed by sialidase-1: neu1 (121298685); sialidase-2/3/4: 121302853, neu4 (121327336).
  Galactosylceramide <=> Sulfatide. Sulfatide + H2O <=> Galactosylceramide + Sulfate (R04856, EC 3.1.6.8). Catalysed by arylsulfatase A: arsa (121318215).
  N-Acylsphingosine <=> Ceramide 1-phosphate. Ceramide 1-phosphate + H2O <=> N-Acylsphingosine + Orthophosphate (R06522, EC 3.1.3.4). Catalysed by phospholipid phosphatase: 121300970, plpp1a, ppap2d, 121309578, 121314231, 121326438, 121331164; sphingosine-1-phosphate phosphotase 2: 121323448, sgpp2.
  N-Acylsphingosine <=> Sphingomyelin. N-Acylsphingosine + Phosphatidylcholine <=> Sphingomyelin + 1,2-Diacyl-sn-glycerol (R08969, EC 2.7.8.27). Catalysed by sphingomyelin synthase / ceramide phosphoethanolamine synthase / phosphatidylethanolamine phospholipase C: 121296427, sgms2a (121321796), 121321862, 121325582.
  S-(Hydroxymethyl)glutathione <=> S-Formylglutathione. S-(Hydroxymethyl)glutathione + NAD+ <=> S-Formylglutathione + NADH + H+ (R06983, EC 1.1.1.284). Catalysed by S-(hydroxymethyl)glutathione dehydrogenase / alcohol dehydrogenase: 121295742, 121322344, 121322353, 121322365, 121322373, 121324122, 121324182, 121324231.
  S-Formylglutathione <=> Formate. S-Formylglutathione + H2O <=> Formate + Glutathione (R00527, EC 3.1.2.12). Catalysed by S-formylglutathione hydrolase: 121320551, 121327592.
  (GlcNAc)2 (Man)5 (Asn)1 <=> (GlcNAc)3 (Man)5 (Asn)1. UDP-N-acetyl-D-glucosamine + G00012 <=> UDP + G00013 (R05983, EC 2.4.1.101). Catalysed by alpha-1,3-mannosyl-glycoprotein beta-1,2-N-acetylglucosaminyltransferase: 121304354, 121304389.
  (GalNAc)2 (GlcA)1 (S)2 <=> DWA-2. G12336 + H2O <=> DWA-2 + N-Acetylgalactosamine 4-sulfate (R07825, EC 3.2.1.35). Catalysed by hyaluronoglucosaminidase: 121297729, 121297882, 121298022, 121298084, 121298371, 121298373, 121319029, 121319030, 121319031, hyal6, 121319783, 121328259, 121328443, 121329146.
  Molybdoenzyme molybdenum cofactor <=> Thio-molybdenum cofactor. Molybdoenzyme molybdenum cofactor + L-Cysteine + Reduced acceptor + H+ <=> Thio-molybdenum cofactor + L-Alanine + H2O + Acceptor (R11583, EC 2.8.1.9). Catalysed by molybdenum cofactor sulfurtransferase: mocos (121312952).
  Dopamine <=> 3,4-Dihydroxyphenylacetaldehyde. Dopamine + H2O + Oxygen <=> 3,4-Dihydroxyphenylacetaldehyde + Ammonia + Hydrogen peroxide (R04300, EC 1.4.3.21, 1.4.3.4). Catalysed by monoamine oxidase: 121295336, maoa, 121327998; primary-amine oxidase: aoc2.
  Dopamine <=> 3-Methoxytyramine. S-Adenosyl-L-methionine + Dopamine <=> S-Adenosyl-L-homocysteine + 3-Methoxytyramine (R04301, EC 2.1.1.6). Catalysed by catechol O-methyltransferase: 121297114, 121300277, tomt (121302651), 121305526, 121324523.
  3-Methoxytyramine <=> 3-Methoxy-4-hydroxyphenylacetaldehyde. 3-Methoxytyramine + H2O + Oxygen <=> 3-Methoxy-4-hydroxyphenylacetaldehyde + Hydrogen peroxide + Ammonia (R04890, EC 1.4.3.4). Catalysed by monoamine oxidase: 121295336, maoa, 121327998.
  3-Methoxy-4-hydroxyphenylacetaldehyde <=> Homovanillate. 3-Methoxy-4-hydroxyphenylacetaldehyde + NAD+ + H2O <=> Homovanillate + NADH + H+ (R04888, EC 1.2.1.5). Catalysed by aldehyde dehydrogenase (NAD(P)+): aldh3b4, aldh3b1.
  Homovanillate <=> 3,4-Dihydroxyphenylacetate. S-Adenosyl-L-methionine + 3,4-Dihydroxyphenylacetate <=> S-Adenosyl-L-homocysteine + Homovanillate (R03304, EC 2.1.1.6). Catalysed by catechol O-methyltransferase: 121297114, 121300277, tomt, 121305526, 121324523.
  3-Methoxy-4-hydroxyphenylacetaldehyde <=> Homovanillate. 3-Methoxy-4-hydroxyphenylacetaldehyde + NADP+ + H2O <=> Homovanillate + NADPH + H+ (R04889, EC 1.2.1.5). Catalysed by aldehyde dehydrogenase (NAD(P)+): aldh3b4, aldh3b1.
  gamma-L-Glutamyl-L-cysteine <=> 5-Oxoproline + L-Cysteine (R02743, EC 4.3.2.9). Catalysed by gamma-glutamylcyclotransferase: 121312895.
  5-Oxoproline <=> L-Glutamate. ATP + 5-Oxoproline + 2 H2O <=> ADP + Orthophosphate + L-Glutamate (R00251, EC 3.5.2.9). Catalysed by 5-oxoprolinase (ATP-hydrolysing): oplah (121312810).
  Propanoate <=> Propanoyl-CoA. ATP + Propanoate + CoA <=> AMP + Diphosphate + Propanoyl-CoA (R00925, EC 6.2.1.1, 6.2.1.17). Catalysed by acetyl-CoA synthetase: 121298056, acss2l, 121315771, 121316872, 121319283, 121329986; propionyl-CoA synthetase: 121318058, 121320030.
  D-Tagatose 6-phosphate <=> D-Tagatose 1,6-bisphosphate. D-Tagatose 6-phosphate + ATP <=> D-Tagatose 1,6-bisphosphate + ADP (R03236, EC 2.7.1.11). Catalysed by 6-phosphofructokinase 1: 121308865, 121310827, 121314084, 121322094, pfklb.
  D-Tagatose 6-phosphate <=> D-Tagatose 1,6-bisphosphate. CTP + D-Tagatose 6-phosphate <=> CDP + D-Tagatose 1,6-bisphosphate (R03237, EC 2.7.1.11). Catalysed by 6-phosphofructokinase 1: 121308865, 121310827, 121314084, 121322094, pfklb.
  D-Tagatose 6-phosphate <=> D-Tagatose 1,6-bisphosphate. UTP + D-Tagatose 6-phosphate <=> UDP + D-Tagatose 1,6-bisphosphate (R03238, EC 2.7.1.11). Catalysed by 6-phosphofructokinase 1: 121308865, 121310827, 121314084, 121322094, pfklb.
  D-Tagatose 6-phosphate <=> D-Tagatose 1,6-bisphosphate. ITP + D-Tagatose 6-phosphate <=> IDP + D-Tagatose 1,6-bisphosphate (R03239, EC 2.7.1.11). Catalysed by 6-phosphofructokinase 1: 121308865, 121310827, 121314084, 121322094, pfklb.
  D-myo-Inositol 1,4,5-trisphosphate <=> 1D-myo-Inositol 1,4-bisphosphate. D-myo-Inositol 1,4,5-trisphosphate + H2O <=> 1D-myo-Inositol 1,4-bisphosphate + Orthophosphate (R03394, EC 3.1.3.56). Catalysed by inositol polyphosphate 5-phosphatase INPP5A: 121302261, 121303165, inpp5a, 121325611; inositol polyphosphate 5-phosphatase INPP5J/K: 121297534, 121299616, 121308678.
  1D-myo-Inositol 1,4-bisphosphate <=> myo-Inositol 4-phosphate. 1D-myo-Inositol 1,4-bisphosphate + H2O <=> myo-Inositol 4-phosphate + Orthophosphate (R03393, EC 3.1.3.57). Catalysed by inositol polyphosphate 1-phosphatase: 121309074, 121323234.
  myo-Inositol 4-phosphate <=> myo-Inositol. myo-Inositol 4-phosphate + H2O <=> myo-Inositol + Orthophosphate (R01186, EC 3.1.3.25). Catalysed by myo-inositol-1(or 4)-monophosphatase: 121312717, impa2, 121314177, 121314178, 121314179.
  D-myo-Inositol 1,4,5-trisphosphate <=> 1D-myo-Inositol 1,3,4,5-tetrakisphosphate. 1D-myo-Inositol 1,3,4,5-tetrakisphosphate + H2O <=> D-myo-Inositol 1,4,5-trisphosphate + Orthophosphate (R03434, EC 3.1.3.62). Catalysed by multiple inositol-polyphosphate phosphatase / 2,3-bisphosphoglycerate 3-phosphatase: minpp1b.
  1D-myo-Inositol 1,3,4,5-tetrakisphosphate <=> 1D-myo-Inositol 1,3,4-trisphosphate. ATP + 1D-myo-Inositol 1,3,4-trisphosphate <=> ADP + 1D-myo-Inositol 1,3,4,5-tetrakisphosphate (R03428, EC 2.7.1.159). Catalysed by inositol-1,3,4-trisphosphate 5/6-kinase / inositol-tetrakisphosphate 1-kinase: 121303893, 121304850, 121324402, 121330127.
  D-myo-Inositol 1,4,5-trisphosphate <=> 1D-myo-Inositol 1,4,5,6-tetrakisphosphate. ATP + D-myo-Inositol 1,4,5-trisphosphate <=> ADP + 1D-myo-Inositol 1,4,5,6-tetrakisphosphate (R05800, EC 2.7.1.151). Catalysed by inositol-polyphosphate multikinase: 121321864, 121325606.
  1D-myo-Inositol 1,4,5,6-tetrakisphosphate <=> 1D-myo-Inositol 1,3,4,5,6-pentakisphosphate. ATP + 1D-myo-Inositol 1,4,5,6-tetrakisphosphate <=> ADP + 1D-myo-Inositol 1,3,4,5,6-pentakisphosphate (R05801, EC 2.7.1.151). Catalysed by inositol-polyphosphate multikinase: 121321864, 121325606.
  Putrescine <=> 4-Aminobutyraldehyde. Putrescine + Oxygen + H2O <=> 4-Aminobutyraldehyde + Ammonia + Hydrogen peroxide (R01151, EC 1.4.3.22). Catalysed by diamine oxidase: 121312820, 121314292.
  4-Aminobutyraldehyde <=> 4-Aminobutanoate. 4-Aminobutyraldehyde + NADP+ + H2O <=> 4-Aminobutanoate + NADPH + H+ (R01986, EC 1.2.1.3). Catalysed by aldehyde dehydrogenase (NAD+): 121297199, 121300056, 121308599; aldehyde dehydrogenase family 9 member A1: 121326944; aldehyde dehydrogenase family 7 member A1: aldh7a1, 121315548.
  4-Aminobutyraldehyde <=> 4-Aminobutanoate. 4-Aminobutyraldehyde + NAD+ + H2O <=> 4-Aminobutanoate + NADH + H+ (R02549, EC 1.2.1.3). Catalysed by aldehyde dehydrogenase (NAD+): 121297199, 121300056, 121308599; aldehyde dehydrogenase family 9 member A1: 121326944; aldehyde dehydrogenase family 7 member A1: aldh7a1, 121315548.
  N-Methylputrescine <=> 1-Methylpyrrolinium. N-Methylputrescine + Oxygen + H+ <=> 1-Methylpyrrolinium + Hydrogen peroxide + Ammonia (R04027, EC 1.4.3.21). Catalysed by primary-amine oxidase: aoc2.
  Putrescine <=> N-Acetylputrescine. Acetyl-CoA + Putrescine <=> CoA + N-Acetylputrescine (R01154, EC 2.3.1.57). Catalysed by diamine N-acetyltransferase: 121302816, 121302817, sat2a.1 (121305592), 121306583.
  Spermidine <=> Spermine. S-Adenosylmethioninamine + Spermidine <=> 5'-Methylthioadenosine + Spermine (R02869, EC 2.5.1.22). Catalysed by spermine synthase: sms (121302769).
  5-Hydroxy-L-tryptophan <=> 5-Hydroxy-N-formylkynurenine. 5-Hydroxy-L-tryptophan + Oxygen <=> 5-Hydroxy-N-formylkynurenine (R02702, EC 1.13.11.52). Catalysed by indoleamine 2,3-dioxygenase: 121302180, 121302245, 121303059, ido1.
  5-Hydroxy-N-formylkynurenine <=> 5-Hydroxykynurenine. 5-Hydroxy-N-formylkynurenine + H2O <=> 5-Hydroxykynurenine + Formate (R04911, EC 3.5.1.9). Catalysed by arylformamidase: afmid.
  L-Noradrenaline <=> 3,4-Dihydroxymandelaldehyde. L-Noradrenaline + H2O + Oxygen <=> 3,4-Dihydroxymandelaldehyde + Ammonia + Hydrogen peroxide (R02532, EC 1.4.3.4). Catalysed by monoamine oxidase: 121295336, maoa, 121327998.
  3,4-Dihydroxymandelaldehyde <=> L-Adrenaline. L-Adrenaline + H2O + Oxygen <=> 3,4-Dihydroxymandelaldehyde + Methylamine + Hydrogen peroxide (R02919, EC 1.4.3.4). Catalysed by monoamine oxidase: 121295336, maoa, 121327998.
  L-Adrenaline <=> L-Metanephrine. S-Adenosyl-L-methionine + L-Adrenaline <=> S-Adenosyl-L-homocysteine + L-Metanephrine (R02920, EC 2.1.1.6). Catalysed by catechol O-methyltransferase: 121297114, 121300277, tomt, 121305526, 121324523.
  L-Metanephrine <=> 3-Methoxy-4-hydroxyphenylglycolaldehyde. L-Metanephrine + H2O + Oxygen <=> 3-Methoxy-4-hydroxyphenylglycolaldehyde + Hydrogen peroxide + Methylamine (R04894, EC 1.4.3.4). Catalysed by monoamine oxidase: 121295336, maoa, 121327998.
  3-Methoxy-4-hydroxyphenylglycolaldehyde <=> 3-Methoxy-4-hydroxymandelate. 3-Methoxy-4-hydroxyphenylglycolaldehyde + NAD+ + H2O <=> 3-Methoxy-4-hydroxymandelate + NADH + H+ (R04891, EC 1.2.1.5). Catalysed by aldehyde dehydrogenase (NAD(P)+): aldh3b4, aldh3b1.
  3-Methoxy-4-hydroxyphenylglycolaldehyde <=> 3-Methoxy-4-hydroxymandelate. 3-Methoxy-4-hydroxyphenylglycolaldehyde + NADP+ + H2O <=> 3-Methoxy-4-hydroxymandelate + NADPH + H+ (R04892, EC 1.2.1.5). Catalysed by aldehyde dehydrogenase (NAD(P)+): aldh3b4, aldh3b1.
  3,4-Dihydroxymandelaldehyde <=> 3,4-Dihydroxyphenylethyleneglycol. 3,4-Dihydroxyphenylethyleneglycol + NAD+ <=> 3,4-Dihydroxymandelaldehyde + NADH + H+ (R04880, EC 1.1.1.1). Catalysed by S-(hydroxymethyl)glutathione dehydrogenase / alcohol dehydrogenase: 121295742, 121322344, 121322353, 121322365, 121322373, 121324122, 121324182, 121324231.
  3,4-Dihydroxyphenylethyleneglycol <=> 3-Methoxy-4-hydroxyphenylethyleneglycol. S-Adenosyl-L-methionine + 3,4-Dihydroxyphenylethyleneglycol <=> S-Adenosyl-L-homocysteine + 3-Methoxy-4-hydroxyphenylethyleneglycol (R04881, EC 2.1.1.6). Catalysed by catechol O-methyltransferase: 121297114, 121300277, tomt, 121305526, 121324523.
  3,4-Dihydroxymandelaldehyde <=> 3,4-Dihydroxymandelate. 3,4-Dihydroxymandelaldehyde + NAD+ + H2O <=> 3,4-Dihydroxymandelate + NADH + H+ (R04882, EC 1.2.1.5). Catalysed by aldehyde dehydrogenase (NAD(P)+): aldh3b4, aldh3b1.
  3,4-Dihydroxymandelate <=> 3-Methoxy-4-hydroxymandelate. S-Adenosyl-L-methionine + 3,4-Dihydroxymandelate <=> S-Adenosyl-L-homocysteine + 3-Methoxy-4-hydroxymandelate (R04887, EC 2.1.1.6). Catalysed by catechol O-methyltransferase: 121297114, 121300277, tomt, 121305526, 121324523.
  3,4-Dihydroxymandelaldehyde <=> 3,4-Dihydroxymandelate. 3,4-Dihydroxymandelaldehyde + NADP+ + H2O <=> 3,4-Dihydroxymandelate + NADPH + H+ (R04883, EC 1.2.1.5). Catalysed by aldehyde dehydrogenase (NAD(P)+): aldh3b4, aldh3b1.
  L-Noradrenaline <=> L-Normetanephrine. S-Adenosyl-L-methionine + L-Noradrenaline <=> S-Adenosyl-L-homocysteine + L-Normetanephrine (R02534, EC 2.1.1.6). Catalysed by catechol O-methyltransferase: 121297114, 121300277, tomt, 121305526, 121324523.
  L-Normetanephrine <=> 3-Methoxy-4-hydroxyphenylglycolaldehyde. L-Normetanephrine + H2O + Oxygen <=> 3-Methoxy-4-hydroxyphenylglycolaldehyde + Ammonia + Hydrogen peroxide (R04893, EC 1.4.3.4). Catalysed by monoamine oxidase: 121295336, maoa, 121327998.
  L-Glutamate 5-semialdehyde <=> L-Glutamate. L-Glutamate 5-semialdehyde + NAD+ + H2O <=> L-Glutamate + NADH + H+ (R00245, EC 1.2.1.88). Catalysed by 1-pyrroline-5-carboxylate dehydrogenase: 121328566, 121328567.
  3'-Phosphoadenylyl sulfate <=> Adenylyl sulfate. 3'-Phosphoadenylyl sulfate + H2O <=> Adenylyl sulfate + Orthophosphate (R00508, EC 3.1.3.7). Catalysed by 3'(2'), 5'-bisphosphate nucleotidase: bpnt1 (121316200); Golgi-resident PAP phosphatase: bpnt2 (121314385).
  D-Galactose <=> Galactitol. D-Galactose + NADH + H+ <=> Galactitol + NAD+ (R01093, EC 1.1.1.21). Catalysed by aldehyde reductase: 121319590, 121319591.
  D-Galactose <=> Galactitol. D-Galactose + NADPH + H+ <=> Galactitol + NADP+ (R01095, EC 1.1.1.21). Catalysed by aldehyde reductase: 121319590, 121319591.
  UDP-alpha-D-galactose <=> Lactose. UDP-alpha-D-galactose + D-Glucose <=> UDP + Lactose (R00503, EC 2.4.1.22). Catalysed by beta-1,4-galactosyltransferase 1: 121294868, 121323269; beta-1,4-galactosyltransferase 2: 121326361, b4galt2.
  Lactose <=> alpha-D-Glucose + D-Galactose. Lactose + H2O <=> alpha-D-Glucose + D-Galactose (R01678, EC 3.2.1.108, 3.2.1.23). Catalysed by lactase-phlorizin hydrolase: 121323070; beta-galactosidase: glb1.
  Raffinose <=> Sucrose. Raffinose + H2O <=> D-Galactose + Sucrose (R01103, EC 3.2.1.22). Catalysed by alpha-galactosidase: 121295539, 121326706.
  Melibiose <=> D-Glucose. Melibiose + H2O <=> D-Galactose + D-Glucose (R01101, EC 3.2.1.22). Catalysed by alpha-galactosidase: 121295539, 121326706.
  D-Gal alpha 1->6D-Gal alpha 1->6D-Glucose <=> D-Galactose. D-Gal alpha 1->6D-Gal alpha 1->6D-Glucose + H2O <=> D-Galactose + Melibiose (R05549, EC 3.2.1.22). Catalysed by alpha-galactosidase: 121295539, 121326706.
  Raffinose <=> Stachyose. Stachyose + H2O <=> Raffinose + D-Galactose (R03634, EC 3.2.1.22). Catalysed by alpha-galactosidase: 121295539, 121326706.
  1-Alkyl-2-acylglycerol <=> 1-Alkyl-2-acylglycerophosphoethanolamine. CDP-ethanolamine + 1-Alkyl-2-acylglycerol <=> CMP + 1-Alkyl-2-acylglycerophosphoethanolamine (R06364, EC 2.7.8.1). Catalysed by ethanolaminephosphotransferase: 121314415, 121315572, 121317474; choline/ethanolamine phosphotransferase: 121299674, 121299717.
  sn-Glycerol 3-phosphate <=> Glycerone phosphate. sn-Glycerol 3-phosphate + NAD+ <=> Glycerone phosphate + NADH + H+ (R00842, EC 1.1.1.8). Catalysed by glycerol-3-phosphate dehydrogenase (NAD+): 121308957, gpd1l (121314740), 121322377, 121323390.
  sn-Glycerol 3-phosphate <=> Glycerol. ATP + Glycerol <=> ADP + sn-Glycerol 3-phosphate (R00847, EC 2.7.1.30). Catalysed by glycerol kinase: 121320565, 121327802.
  sn-Glycerol 3-phosphate <=> Glycerone phosphate. sn-Glycerol 3-phosphate + FAD <=> Glycerone phosphate + FADH2 (R00848, EC 1.1.5.3). Catalysed by glycerol-3-phosphate dehydrogenase: 121322287, 121322695.
  Acylglycerone phosphate <=> O-Alkylglycerone phosphate. Acylglycerone phosphate + Long-chain alcohol <=> O-Alkylglycerone phosphate + Long-chain acid anion (R04311, EC 2.5.1.26). Catalysed by alkyldihydroxyacetonephosphate synthase: 121322196, 121322892.
  1-Alkyl-2-acetyl-sn-glycerol <=> 2-Acetyl-1-alkyl-sn-glycero-3-phosphocholine. CDP-choline + 1-Alkyl-2-acetyl-sn-glycerol <=> CMP + 2-Acetyl-1-alkyl-sn-glycero-3-phosphocholine (R04321, EC 2.7.8.2). Catalysed by diacylglycerol cholinephosphotransferase: chpt1, 121319670; choline/ethanolamine phosphotransferase: 121299674, 121299717.
  2-Acetyl-1-alkyl-sn-glycero-3-phosphocholine <=> 1-Organyl-2-lyso-sn-glycero-3-phosphocholine. Acetyl-CoA + 1-Organyl-2-lyso-sn-glycero-3-phosphocholine <=> CoA + 2-Acetyl-1-alkyl-sn-glycero-3-phosphocholine (R03437, EC 2.3.1.67). Catalysed by lysophosphatidylcholine acyltransferase / lyso-PAF acetyltransferase: lpcat2 (121296371), 121312866, lpcat1 (121314775); lysophospholipid acyltransferase: lpcat4 (121307371).
  1-Organyl-2-lyso-sn-glycero-3-phosphocholine <=> 1-Radyl-2-acyl-sn-glycero-3-phosphocholine. Acyl-CoA + 1-Organyl-2-lyso-sn-glycero-3-phosphocholine <=> CoA + 1-Radyl-2-acyl-sn-glycero-3-phosphocholine (R03438, EC 2.3.1.23). Catalysed by lysophosphatidylcholine acyltransferase / lyso-PAF acetyltransferase: lpcat2, 121312866, lpcat1.
  1-Organyl-2-lyso-sn-glycero-3-phosphocholine <=> 1-Radyl-2-acyl-sn-glycero-3-phosphocholine. 1-Radyl-2-acyl-sn-glycero-3-phosphocholine + H2O <=> 1-Organyl-2-lyso-sn-glycero-3-phosphocholine + Carboxylate (R07387, EC 3.1.1.4). Catalysed by secretory phospholipase A2: pla2g12a, 121296830, 121296948, 121296949, 121297064, 121299617, 121300266, 121300306, 121300498, 121307564, 121307656, proca1, 121321758, 121326104, 121326105; phospholipase B1, membrane-associated: plb1, 121317693, si:dkey-177p2.18; cytosolic phospholipase A2: 121323823, 121324293, 121326780, 121330672; calcium-independent phospholipase A2: pla2g6; HRAS-like suppressor 3: 121306027, 121310123, plaat1l.
  2-Acetyl-1-alkyl-sn-glycero-3-phosphocholine <=> 1-Organyl-2-lyso-sn-glycero-3-phosphocholine. 2-Acetyl-1-alkyl-sn-glycero-3-phosphocholine + H2O <=> 1-Organyl-2-lyso-sn-glycero-3-phosphocholine + Acetate (R04452, EC 3.1.1.47). Catalysed by platelet-activating factor acetylhydrolase: 121308214, pla2g7 (121315534); platelet-activating factor acetylhydrolase IB subunit alpha: pafah1b1a (121308681); platelet-activating factor acetylhydrolase IB subunit beta/gamma: 121299329, pafah1b2 (121303993), pafah1b3 (121304260).
  1,2-Diacyl-sn-glycerol <=> Phosphatidate. ATP + 1,2-Diacyl-sn-glycerol <=> ADP + Phosphatidate (R02240, EC 2.7.1.107). Catalysed by diacylglycerol kinase (ATP): dgkza (121294700), si:dkey-172j4.3 (121295717), 121295726, 121296032, 121299052, 121307617, dgkaa (121308814), dgkb (121315060), 121318516, 121318690, 121319272, 121319582, dgkh (121320964), 121322412, 121323002, 121323557, 121327197, 121327947, 121329801.
  N-Acetyl-D-glucosamine 6-phosphate <=> D-Glucosamine 6-phosphate. N-Acetyl-D-glucosamine 6-phosphate + H2O <=> D-Glucosamine 6-phosphate + Acetate (R02059, EC 3.5.1.25). Catalysed by N-acetylglucosamine-6-phosphate deacetylase: 121301019.
  cis-4-Hydroxy-D-proline <=> 1-Pyrroline-4-hydroxy-2-carboxylate. cis-4-Hydroxy-D-proline + Oxygen <=> 1-Pyrroline-4-hydroxy-2-carboxylate + Hydrogen peroxide (R04221, EC 1.4.3.3). Catalysed by D-amino-acid oxidase: 121297138, 121299990, 121307717.
  3-(Methylthio)propanoate <=> 1,2-Dihydroxy-5-(methylthio)pent-1-en-3-one. 1,2-Dihydroxy-5-(methylthio)pent-1-en-3-one + Oxygen <=> 3-(Methylthio)propanoate + Formate + CO (R07363, EC 1.13.11.53). Catalysed by 1,2-dihydroxy-3-keto-5-methylthiopentene dioxygenase: adi1.
  Ethylene oxide <=> Ethylene glycol. Ethylene oxide + H2O <=> Ethylene glycol (R05842, EC 3.3.2.10). Catalysed by soluble epoxide hydrolase / lipid-phosphate phosphatase: ephx2 (121317357).
  Phytic acid <=> 1-Diphosinositol pentakisphosphate. ATP + Phytic acid <=> ADP + 1-Diphosinositol pentakisphosphate (R05799, EC 2.7.4.24). Catalysed by inositol-hexakisphosphate/diphosphoinositol-pentakisphosphate 1-kinase: 121294499, 121299129, ppip5k2 (121302912), 121316429.
  1-Diphosinositol pentakisphosphate <=> 1D-myo-Inositol 1,5-bis(diphosphate) 2,3,4,6-tetrakisphosphate. ATP + 1-Diphosinositol pentakisphosphate <=> ADP + 1D-myo-Inositol 1,5-bis(diphosphate) 2,3,4,6-tetrakisphosphate (R10548, EC 2.7.4.21). Catalysed by inositol-hexakisphosphate 5-kinase: 121297846, 121298156, 121300223, 121304726, 121328772, 121328791.
  Phytic acid <=> 5-PP-InsP5. ATP + Phytic acid <=> ADP + 5-PP-InsP5 (R09087, EC 2.7.4.21). Catalysed by inositol-hexakisphosphate 5-kinase: 121297846, 121298156, 121300223, 121304726, 121328772, 121328791.
  5-PP-InsP5 <=> 1D-myo-Inositol 1,5-bis(diphosphate) 2,3,4,6-tetrakisphosphate. ATP + 5-PP-InsP5 <=> ADP + 1D-myo-Inositol 1,5-bis(diphosphate) 2,3,4,6-tetrakisphosphate (R08964, EC 2.7.4.24). Catalysed by inositol-hexakisphosphate/diphosphoinositol-pentakisphosphate 1-kinase: 121294499, 121299129, ppip5k2, 121316429.
  Calcidiol <=> Secalciferol. Calcidiol + 2 Reduced adrenal ferredoxin + 2 H+ + Oxygen <=> Secalciferol + 2 Oxidized adrenal ferredoxin + H2O (R09516, EC 1.14.15.16). Catalysed by vitamin D3 24-hydroxylase: 121297804, 121319232.
  Calcitriol <=> Calcitetrol. Calcitriol + 2 Reduced adrenal ferredoxin + 2 H+ + Oxygen <=> Calcitetrol + 2 Oxidized adrenal ferredoxin + H2O (R09515, EC 1.14.15.16). Catalysed by vitamin D3 24-hydroxylase: 121297804, 121319232.
  1-Acylglycerol <=> 1-Acyl-sn-glycerol 3-phosphate. ATP + 1-Acylglycerol <=> ADP + 1-Acyl-sn-glycerol 3-phosphate (R02757, EC 2.7.1.94). Catalysed by acylglycerol kinase: agk (121318614).
  1-Acylglycerol <=> 1,2-Diacyl-sn-glycerol. Acyl-CoA + 1-Acylglycerol <=> CoA + 1,2-Diacyl-sn-glycerol (R03755, EC 2.3.1.22). Catalysed by 2-acylglycerol O-acyltransferase 2: 121305693, 121306556, mogat2 (121321150); 2-acylglycerol O-acyltransferase 1: 121323612, 121326492.
  1-Acylglycerol <=> 1,2-Diacyl-sn-glycerol. 2,3-Dehydroacyl-CoA + 1-Acylglycerol <=> CoA + 1,2-Diacyl-sn-glycerol (R03756, EC 2.3.1.22). Catalysed by 2-acylglycerol O-acyltransferase 2: 121305693, 121306556, mogat2; 2-acylglycerol O-acyltransferase 1: 121323612, 121326492.
  Lactosylceramide <=> Globotriaosylceramide. H2O + Globotriaosylceramide <=> D-Galactose + Lactosylceramide (R05961, EC 3.2.1.22). Catalysed by alpha-galactosidase: 121295539, 121326706.
  Globotriaosylceramide <=> Globoside. H2O + Globoside <=> N-Acetyl-D-galactosamine + Globotriaosylceramide (R05963, EC 3.2.1.52). Catalysed by hexosaminidase: 121294883, 121299181, hexb.
  Globoside <=> Galactosylgloboside. UDP-D-galactose + Globoside <=> UDP + Galactosylgloboside (R05964, EC 2.4.1.-). Catalysed by beta-1,3-galactosyltransferase 5: 121330131.
  Galactosylgloboside <=> Monosialylgalactosylgloboside. CMP-N-acetylneuraminate + Galactosylgloboside <=> CMP + Monosialylgalactosylgloboside (R05967, EC 2.4.3.2). Catalysed by beta-galactoside alpha-2,3-sialyltransferase (sialyltransferase 4A): 121313692, 121314019; beta-galactoside alpha-2,3-sialyltransferase (sialyltransferase 4B): 121296114, 121325185.
  Monosialylgalactosylgloboside <=> V3(NeuAc)2-Gb5Cer. Monosialylgalactosylgloboside + CMP-N-acetylneuraminate <=> V3(NeuAc)2-Gb5Cer + CMP (R13175, EC 2.4.3.8). Catalysed by alpha-N-acetylneuraminate alpha-2,8-sialyltransferase (sialyltransferase 8A): 121318379, 121319722.
  IV4-alpha-Gal-Gb4Cer <=> NORint. UDP-N-acetyl-D-galactosamine + IV4-alpha-Gal-Gb4Cer <=> UDP + NORint (R11379, EC 2.4.1.79). Catalysed by galactosylgalactosylglucosylceramide beta-D-acetylgalactosaminyltransferase: 121322566, 121323543, 121326691.
  Lactosylceramide <=> iGb3-Cer. UDP-D-galactose + Lactosylceramide <=> UDP + iGb3-Cer (R11320, EC 2.4.1.87). Catalysed by alpha-1,3-galactosyltransferase 2: 121328869, 121329372.
  GM3 <=> GM2. UDP-N-acetyl-D-galactosamine + GM3 <=> UDP + GM2 (R05939, EC 2.4.1.92). Catalysed by (N-Acetylneuraminyl)-galactosylglucosylceramide N-acetylgalactosaminyltransferase: b4galnt1b (121308998).
  GM2 <=> GM1. UDP-D-galactose + GM2 <=> UDP + GM1 (R05941, EC 2.4.1.62). Catalysed by ganglioside galactosyltransferase: b3galt4 (121304341).
  GM1 <=> GD1a. CMP-N-acetylneuraminate + GM1 <=> CMP + GD1a (R05942, EC 2.4.3.2). Catalysed by beta-galactoside alpha-2,3-sialyltransferase (sialyltransferase 4A): 121313692, 121314019; beta-galactoside alpha-2,3-sialyltransferase (sialyltransferase 4B): 121296114, 121325185.
  GD1a <=> GT1a. CMP-N-acetylneuraminate + GD1a <=> CMP + GT1a (R05943, EC 2.4.3.-). Catalysed by alpha-N-acetyl-neuraminate alpha-2,8-sialyltransferase (sialyltransferase 8E): 121299522, st8sia5.
